One subsystem of Ectocarpus_Saccharina_orthofinder (natJimenez/eukaryo_methods), a genome-scale metabolic model of an organism or community that the file does not name: 10 reactions and 37 genes.

1. enolase
   2-phospho-D-glycerate <-> H2O + phosphoenolpyruvate  (cytosol)
   Genes: (CBN76679.1) or (CBJ32586.1) or (CBN78148.1)

2. pyruvate kinase
   phosphoenolpyruvate + ADP + H+ -> ATP + pyruvate  (cytosol)
   Genes: (CBJ32589.1) or (CBJ30464.1) or (CBN80295.1)

3. hexokinase
   ATP + D-glucopyranose -> D-glucopyranose 6-phosphate + ADP + H+  (cytosol)
   Genes: (CBN79253.1) or (CBN76574.1) or (CBJ27916.1)

4. phosphoglucose isomerase
   D-glucopyranose 6-phosphate <-> β-D-fructofuranose 6-phosphate  (cytosol)
   Genes: CBJ33821.1

5. 6-phosphofructokinase
   ATP + β-D-fructofuranose 6-phosphate -> H+ + ADP + β-D-fructose 1,6-bisphosphate  (cytosol)
   Genes: (CBJ30811.1) or (CBJ31829.1)

6. fructose bisphosphate aldolase
   β-D-fructose 1,6-bisphosphate <-> glycerone phosphate + D-glyceraldehyde 3-phosphate  (cytosol)
   Genes: (CBJ33066.1) or (CBJ29230.1) or (CBJ30268.1) or (CBJ48329.1)

7. triosephosphate isomerase
   D-glyceraldehyde 3-phosphate <-> glycerone phosphate  (cytosol)
   Genes: (CBJ32973.1) or (CBJ31207.1) or (CBJ30340.1) or (CBJ30902.1)

8. glyceraldehyde 3-phosphate dehydrogenase
   D-glyceraldehyde 3-phosphate + phosphate + NAD+ <-> H+ + 3-phospho-D-glyceroyl-phosphate + NADH  (cytosol)
   Genes: (CBJ30340.1) or (CBJ32822.1) or (CBJ31240.1) or (CBN75386.1) or (CBJ29997.1)

9. phosphoglycerate kinase
   3-phospho-D-glycerate + ATP <-> 3-phospho-D-glyceroyl-phosphate + ADP  (cytosol)
   Genes: (CBN75623.1) or (CBN79775.1) or (CBJ32148.1) or (CBN75134.1 and CBN75135.1) or (CBN73855.1)

10. phosphoglycerate mutase
   2-phospho-D-glycerate <-> 3-phospho-D-glycerate  (cytosol)
   Genes: (CBN79553.1 and CBN79554.1) or (CBJ28845.1) or (CBN78717.1) or (CBN79496.1) or (CBN75597.1) or (CBJ33526.1)

Subsystem: glycolysis III (from glucose)